PWY-8017-2 in an organism or community that the file does not name
Subsystem of Andres (Talon-Jost/SynCom), a genome-scale metabolic model of an organism or community that the file does not name. It holds 15 reactions and 12 genes.

1. L-Tryptophan:2-oxoglutarate aminotransferase, EC 2.6.1.1, 2.6.1.57, 2.6.1.27
   2-Oxoglutarate + L-Tryptophan <-> L-Glutamate + Indolepyruvate  (cytosol)
   Genes: gnl_DSMZ_unitig_0_quiver_consensus_1770582_1769404 or gnl_DSMZ_unitig_0_quiver_consensus_2192522_2191335 or gnl_DSMZ_unitig_0_quiver_consensus_2870166_2871335 or gnl_DSMZ_unitig_0_quiver_consensus_5785634_5786785

2. 5-Hydroxy-L-tryptophan:2-oxoglutarate aminotransferase, EC 2.6.1.1, 2.6.1.57, 2.6.1.27
   2-Oxoglutarate + 5-Hydroxy-L-tryptophan <-> L-Glutamate + 5-Hydroxyindolepyruvate  (cytosol)
   Genes: gnl_DSMZ_unitig_0_quiver_consensus_1770582_1769404 or gnl_DSMZ_unitig_0_quiver_consensus_2192522_2191335 or gnl_DSMZ_unitig_0_quiver_consensus_2870166_2871335 or gnl_DSMZ_unitig_0_quiver_consensus_5785634_5786785

3. Indolelactate:NAD+ oxidoreductase, EC 1.1.1.110, 1.1.1.222
   NAD + Indolelactate <-> H+ + NADH + Indolepyruvate  (cytosol)
   Genes: gnl_DSMZ_unitig_0_quiver_consensus_5118263_5119129

4. Phenyllactate:NAD+ oxidoreductase, EC 1.1.1.110, 1.1.1.222
   NAD + PLCT <-> H+ + NADH + Phenylpyruvate  (cytosol)
   Genes: gnl_DSMZ_unitig_0_quiver_consensus_5118263_5119129

5. Phenyllactate:NADP+ oxidoreductase, EC 1.1.1.110, 1.1.1.222
   NADP + PLCT <-> H+ + NADPH + Phenylpyruvate  (cytosol)
   Genes: gnl_DSMZ_unitig_0_quiver_consensus_5118263_5119129

6. 4-hydroxyphenyllactate:NAD+ oxidoreductase, EC 1.1.1.110, 1.1.1.222
   NAD + HPL <-> H+ + NADH + p-hydroxyphenylpyruvate  (cytosol)
   Genes: gnl_DSMZ_unitig_0_quiver_consensus_5118263_5119129

7. (R)-3-(4-hydroxyphenyl)lactate:NAD+ 2-oxidoreductase, EC 1.1.1.110, 1.1.1.222
   NAD + (R)-3-(4-Hydroxyphenyl)lactate <-> H+ + NADH + p-hydroxyphenylpyruvate  (cytosol)
   Genes: gnl_DSMZ_unitig_0_quiver_consensus_5118263_5119129

8. 4-Hydroxyphenyllactate:NADP+ oxidoreductase, EC 1.1.1.110, 1.1.1.222
   NADP + HPL <-> H+ + NADPH + p-hydroxyphenylpyruvate  (cytosol)
   Genes: gnl_DSMZ_unitig_0_quiver_consensus_5118263_5119129

9. (R)-3-(4-hydroxyphenyl)lactate:NADP+ 2-oxidoreductase, EC 1.1.1.110, 1.1.1.222
   NADP + (R)-3-(4-Hydroxyphenyl)lactate <-> H+ + NADPH + p-hydroxyphenylpyruvate  (cytosol)
   Genes: gnl_DSMZ_unitig_0_quiver_consensus_5118263_5119129

10. (E)-cinnamoyl-CoA:(R)-phenyllactate CoA-transferase, EC 2.8.3.17
   H+ + PLCT + Cinnamoyl-CoA -> (E)-Cinnamate + (R)-Phenyllactyl-CoA  (cytosol)

11. 3-(aryl)acrylate reductase, EC 1.3.8.15
   (E)-Cinnamate + ETF-Reduced -> H+ + ETF-Oxidized + Phenylpropanoate  (cytosol)
   Genes: gnl_DSMZ_unitig_0_quiver_consensus_2086457_2087578 or gnl_DSMZ_unitig_0_quiver_consensus_2865248_2866366 or gnl_DSMZ_unitig_0_quiver_consensus_3615230_3616357 or gnl_DSMZ_unitig_0_quiver_consensus_3619366_3618242 or gnl_DSMZ_unitig_0_quiver_consensus_4565487_4566638 or gnl_DSMZ_unitig_0_quiver_consensus_4840136_4841269 or gnl_DSMZ_unitig_0_quiver_consensus_5853284_5852160

12. 3-(aryl)acryloyl-CoA:(R)-3-(aryl)lactate CoA-transferase, EC 2.8.3.17
   Indolelactate + (E)-3-(indol-3-yl)acryloyl-CoA <-> (R)-3-(indol-3-yl)lactoyl-CoA + (2E)-3-(1H-indol-3-yl)prop-2-enoate  (cytosol)

13. 3-(aryl)acrylate reductase, EC 1.3.8.15
   ETF-Reduced + (2E)-3-(1H-indol-3-yl)prop-2-enoate -> H+ + ETF-Oxidized + 3-(1H-indol-3-yl)propanoate  (cytosol)
   Genes: gnl_DSMZ_unitig_0_quiver_consensus_2086457_2087578 or gnl_DSMZ_unitig_0_quiver_consensus_2865248_2866366 or gnl_DSMZ_unitig_0_quiver_consensus_3615230_3616357 or gnl_DSMZ_unitig_0_quiver_consensus_3619366_3618242 or gnl_DSMZ_unitig_0_quiver_consensus_4565487_4566638 or gnl_DSMZ_unitig_0_quiver_consensus_4840136_4841269 or gnl_DSMZ_unitig_0_quiver_consensus_5853284_5852160

14. 3-(aryl)acryloyl-CoA:(R)-3-(aryl)lactate CoA-transferase, EC 2.8.3.17
   (R)-3-(4-Hydroxyphenyl)lactate + 4-Coumaroyl-CoA <-> 4-Coumarate + (2R)-2-hydroxy-3-(4-hydroxyphenyl)propanoyl-CoA  (cytosol)

15. 3-(aryl)acrylate reductase, EC 1.3.8.15
   4-Coumarate + ETF-Reduced -> H+ + ETF-Oxidized + Phloretate  (cytosol)
   Genes: gnl_DSMZ_unitig_0_quiver_consensus_2086457_2087578 or gnl_DSMZ_unitig_0_quiver_consensus_2865248_2866366 or gnl_DSMZ_unitig_0_quiver_consensus_3615230_3616357 or gnl_DSMZ_unitig_0_quiver_consensus_3619366_3618242 or gnl_DSMZ_unitig_0_quiver_consensus_4565487_4566638 or gnl_DSMZ_unitig_0_quiver_consensus_4840136_4841269 or gnl_DSMZ_unitig_0_quiver_consensus_5853284_5852160

Genes: gnl_DSMZ_unitig_0_quiver_consensus_1770582_1769404, gnl_DSMZ_unitig_0_quiver_consensus_2192522_2191335, gnl_DSMZ_unitig_0_quiver_consensus_2870166_2871335, gnl_DSMZ_unitig_0_quiver_consensus_5785634_5786785, gnl_DSMZ_unitig_0_quiver_consensus_5118263_5119129, gnl_DSMZ_unitig_0_quiver_consensus_2086457_2087578, gnl_DSMZ_unitig_0_quiver_consensus_2865248_2866366, gnl_DSMZ_unitig_0_quiver_consensus_3615230_3616357, gnl_DSMZ_unitig_0_quiver_consensus_3619366_3618242, gnl_DSMZ_unitig_0_quiver_consensus_4565487_4566638, gnl_DSMZ_unitig_0_quiver_consensus_4840136_4841269, gnl_DSMZ_unitig_0_quiver_consensus_5853284_5852160